glucosinolate biosynthesis from dihomomethionine in Roseicyclus elongatus
Subsystem of Roseibacterium-elongatum (paromita98/RECONSTRUCTION-OF-GENOME-SCALE-METABOLIC-MODEL), a genome-scale metabolic model of Roseicyclus elongatus. It holds 7 reactions and 2 genes.

1. L-Cysteine hydrogen-sulfide-lyase (deaminating; pyruvate-forming) (rxn00566_c0), EC 4.4.1.1, 4.2.1.15
   H2O + L-Cysteine → H+ + Pyruvate + NH3 + H2S  (cytosol)
   Genes: NZ_CP004372_1_2791937_2793049 or NZ_CP004372_1_3194951_3193794
   KEGG R00782; MetaNetX MNXR96994

2. L-Cystine L-Cysteine-lyase (deaminating) (rxn01735_c0), EC 4.4.1.1, 4.2.1.15
   H2O + L-Cystine ⇌ Pyruvate + NH3 + Thiocysteine  (cytosol)
   Genes: NZ_CP004372_1_2791937_2793049 or NZ_CP004372_1_3194951_3193794
   KEGG R02408; MetaNetX MNXR96943

3. Cystathionine L-homocysteine-lyase (deaminating) (rxn00950_c0), EC 4.4.1.13, 4.4.1.6, 4.4.1.8
   H2O + Cystathionine → Pyruvate + NH3 + Homocysteine  (cytosol)

4. Selenocystathionine L-homocysteine-lyase (deaminating) (rxn03379_c0), EC 4.4.1.13, 4.4.1.6, 4.4.1.8
   H2O + Selenocystathionine → Pyruvate + NH3 + Selenohomocysteine  (cytosol)
   KEGG R04941; MetaNetX MNXR104316

5. S-Alkyl-L-cysteine alkylthiol-lyase (deaminating) (rxn06282_c0), EC 4.4.1.13, 4.4.1.6, 4.4.1.8
   H2O + H+ + S-Alkyl-L-cysteine → Pyruvate + NH3 + Alkyl thiol  (cytosol)
   KEGG R02953; MetaNetX MNXR107849

6. RS-CH2-CH(NH3+)COO- thiol-lyase (deaminating) (rxn06404_c0), EC 4.4.1.13, 4.4.1.6, 4.4.1.8
   H2O + H+ + S-Aryl-L-cysteine → Pyruvate + NH3 + RSH  (cytosol)
   KEGG R03528; MetaNetX MNXR108231

7. L-cystathionine L-homocysteine-lyase (deaminating; pyruvate-forming) (rxn15166_c0), EC 4.4.1.13, 4.4.1.6, 4.4.1.8
   H2O + (2R)-2-azaniumyl-4-{[(2R)-2-azaniumyl-2-carboxylatoethyl]sulfanyl}butanoate → Pyruvate + NH3 + Homocysteine  (cytosol)